Valine, leucine and isoleucine degradation in Eubacteriaceae bacterium CHKCI004
Subsystem of 1780380.0 (lanl/friendlyNets), a genome-scale metabolic model of Eubacteriaceae bacterium CHKCI004. It holds 3 reactions and 1 gene.
The model file names no subsystems; reactions are grouped by the subsystem or pathway that their identifiers have in BiGG, VMH, KEGG or MetaCyc, so a group may be only a fragment of its pathway.

- L-Isoleucine + 2-Oxoglutarate ⇌ 3MOP + L-Glutamate in the cytosol. L-Isoleucine:2-oxoglutarate aminotransferase (EC 2.6.1.42), encoded by MCL1803352.1.
- L-Valine + 2-Oxoglutarate ⇌ L-Glutamate + 3-Methyl-2-oxobutanoate in the cytosol. L-Valine:2-oxoglutarate aminotransferase (EC 2.6.1.42, 2.6.1.6), encoded by MCL1803352.1.
- 2-Oxoglutarate + L-Leucine ⇌ 4MOP + L-Glutamate in the cytosol. L-Leucine:2-oxoglutarate aminotransferase (EC 2.6.1.42, 2.6.1.6, 2.6.1.67), encoded by MCL1803352.1.